Pentose phosphate pathway in an organism or community that the file does not name
Subsystem of TBepi4163 (celawson87/reverseEcology), a genome-scale metabolic model of an organism or community that the file does not name. It holds 6 reactions and 6 genes.
The model file names no subsystems; reactions are grouped by the subsystem or pathway that their identifiers have in BiGG, VMH, KEGG or MetaCyc, so a group may be only a fragment of its pathway.

- Glyceraldehyde3-phosphate + Sedoheptulose7-phosphate <=> D-fructose-6-phosphate + D-Erythrose4-phosphate in the cytosol. Sedoheptulose-7-phosphate:D-glyceraldehyde-3-phosphate (EC 2.2.1.2), encoded by TBepi4163_CDS_2265.
- NADP + beta-D-Glucose 6-phosphate <=> NADPH + H+ + 6-phospho-D-glucono-1-5-lactone in the cytosol. beta-D-Glucose-6-phosphate:NADP+ 1-oxoreductase (EC 1.1.1.49), encoded by TBepi4163_CDS_2264.
- H2O + 6-phospho-D-glucono-1-5-lactone => H+ + 6-Phospho-D-gluconate in the cytosol. 6-Phospho-D-glucono-1,5-lactone lactonohydrolase (EC 3.1.1.31), encoded by TBepi4163_CDS_1953.
- NADP + 6-Phospho-D-gluconate => NADPH + CO2 + D-Ribulose5-phosphate in the cytosol. 6-Phospho-D-gluconate:NADP+ 2-oxidoreductase (decarboxylating) (EC 1.1.1.351, 1.1.1.44), encoded by TBepi4163_CDS_2263.
- D-Ribulose5-phosphate <=> D-Xylulose5-phosphate in the cytosol. D-Ribulose-5-phosphate 3-epimerase (EC 5.1.3.1), encoded by TBepi4163_CDS_1566.
- ribose-5-phosphate <=> D-Ribulose5-phosphate in the cytosol. D-Ribose-5-phosphate ketol-isomerase (EC 5.3.1.6), encoded by TBepi4163_CDS_2406.

Genes: TBepi4163_CDS_2265, TBepi4163_CDS_1566, TBepi4163_CDS_2264, TBepi4163_CDS_2406, TBepi4163_CDS_2263, TBepi4163_CDS_1953